long chain fatty acid ester synthesis (engineered) in Phycisphaera mikurensis
Subsystem of Phycisphaera-mikurensis (paromita98/RECONSTRUCTION-OF-GENOME-SCALE-METABOLIC-MODEL), a genome-scale metabolic model of Phycisphaera mikurensis. It holds 34 reactions and 2 genes.

1. pyruvate:thiamin diphosphate acetaldehydetransferase (decarboxylating), EC 2.2.1.6, 4.1.3.18
   Pyruvate + H+ + TPP → CO2 + 2-Hydroxyethyl-ThPP  (cytosol)
   Genes: NC_017080_1_2237803_2239542 and NC_017080_1_33250_32198

2. Butanoate:CoA ligase (AMP-forming), EC 6.2.1.3
   ATP + CoA + Butyrate → H+ + AMP + PPi + Butyryl-CoA  (cytosol)

3. Palmitate:CoA ligase (AMP-forming), EC 6.2.1.3
   ATP + CoA + Palmitate → H+ + AMP + PPi + Palmitoyl-CoA  (cytosol)

4. FACOAL140(ISO), EC 6.2.1.3
   ATP + CoA + fa1 → AMP + PPi + fa1coa  (cytosol)

5. FACOAL150(anteiso), EC 6.2.1.3
   ATP + CoA + fa4 → AMP + PPi + fa4coa  (cytosol)

6. FACOAL150(ISO), EC 6.2.1.3
   ATP + CoA + fa3 → AMP + PPi + fa3coa  (cytosol)

7. FACOAL160(ISO), EC 6.2.1.3
   ATP + CoA + fa6 → AMP + PPi + fa6coa  (cytosol)

8. FACOAL170(anteiso), EC 6.2.1.3
   ATP + CoA + fa12 → AMP + PPi + fa12coa  (cytosol)

9. FACOAL170(ISO), EC 6.2.1.3
   ATP + CoA + fa11 → AMP + PPi + fa11coa  (cytosol)

10. acyl-coenzyme A ligase, EC 6.2.1.3
   ATP + CoA + Myristic acid → H+ + AMP + PPi + Myristoyl-CoA  (cytosol)

11. fatty-acid-CoA ligase (decanoate transport via vectoral Co-A coupling), EC 6.2.1.3
   ATP [cytosol] + CoA [cytosol] + H+ [extracellular space] + Decanoate [extracellular space] → 2 H+ [cytosol] + AMP [cytosol] + PPi [cytosol] + Decanoyl-CoA [cytosol]

12. fatty-acid-CoA ligase (dodecanoate transport via vectoral Co-A coupling), EC 6.2.1.3
   ATP [cytosol] + CoA [cytosol] + H+ [extracellular space] + ddca [extracellular space] → 2 H+ [cytosol] + AMP [cytosol] + PPi [cytosol] + Lauroyl-CoA [cytosol]

13. fatty-acid-CoA ligase (tetradecanoate transport via vectoral Co-A coupling), EC 6.2.1.3
   ATP [cytosol] + CoA [cytosol] + H+ [extracellular space] + Myristic acid [extracellular space] → 2 H+ [cytosol] + AMP [cytosol] + PPi [cytosol] + Myristoyl-CoA [cytosol]

14. fatty-acid-CoA ligase (tetradecenoate transport via vectoral Co-A coupling), EC 6.2.1.3
   ATP [cytosol] + CoA [cytosol] + H+ [extracellular space] + tetradecenoate [extracellular space] → H+ [cytosol] + AMP [cytosol] + PPi [cytosol] + Tetradecenoyl-CoA [cytosol]

15. fatty-acid-CoA ligase (hexadecanoate transport via vectoral Co-A coupling), EC 6.2.1.3
   ATP [cytosol] + CoA [cytosol] + H+ [extracellular space] + Palmitate [extracellular space] → 2 H+ [cytosol] + AMP [cytosol] + PPi [cytosol] + Palmitoyl-CoA [cytosol]

16. fatty-acid-CoA ligase (hexadecenoate transport via vectoral Co-A coupling), EC 6.2.1.3
   ATP [cytosol] + CoA [cytosol] + H+ [extracellular space] + hexadecenoate [extracellular space] → H+ [cytosol] + AMP [cytosol] + PPi [cytosol] + Hexadecenoyl-CoA [cytosol]

17. fatty-acid-CoA ligase (octadecanoate transport via vectoral Co-A coupling), EC 6.2.1.3
   ATP [cytosol] + CoA [cytosol] + H+ [extracellular space] + ocdca [extracellular space] → 2 H+ [cytosol] + AMP [cytosol] + PPi [cytosol] + strcoa [cytosol]

18. fatty-acid-CoA ligase (octadecenoate transport via vectoral Co-A coupling), EC 6.2.1.3
   ATP [cytosol] + CoA [cytosol] + H+ [extracellular space] + octadecenoate [extracellular space] → H+ [cytosol] + AMP [cytosol] + PPi [cytosol] + Octadecenoyl-CoA [cytosol]

19. fatty-acid-CoA ligase (hexanoate transport via vectoral Co-A coupling), EC 6.2.1.3
   ATP [cytosol] + CoA [cytosol] + H+ [extracellular space] + Hexanoate [extracellular space] → 2 H+ [cytosol] + AMP [cytosol] + PPi [cytosol] + Hexanoyl-CoA [cytosol]

20. fatty-acid-CoA ligase (octanoate transport via vectoral Co-A coupling), EC 6.2.1.3
   ATP [cytosol] + CoA [cytosol] + H+ [extracellular space] + octanoate [extracellular space] → 2 H+ [cytosol] + AMP [cytosol] + PPi [cytosol] + Octanoyl-CoA [cytosol]

21. octanoyl-CoA ligase, EC 6.2.1.3
   ATP + CoA + octanoate → H+ + AMP + PPi + Octanoyl-CoA  (cytosol)

22. fatty-acid--CoA ligase (octadecynoate), EC 6.2.1.3
   ATP + CoA + octadecynoate → AMP + PPi + Octadecynoyl-CoA  (cytosol)

23. acyl-coenzyme A ligase, EC 6.2.1.3
   ATP + CoA + ocdca → H+ + AMP + PPi + strcoa  (cytosol)

24. acyl-coenzyme A ligase, EC 6.2.1.3
   ATP + CoA + ddca → H+ + AMP + PPi + Lauroyl-CoA  (cytosol)

25. fatty-acid--CoA ligase (decanoate), peroxisomal, EC 6.2.1.3
   ATP + CoA + Decanoate → H+ + AMP + PPi + Decanoyl-CoA  (cytosol)

26. fatty-acid--CoA ligase (Iso-C16:1), EC 6.2.1.3
   ATP + CoA + Fatty acid (Iso-C16:1) ⇌ H+ + AMP + PPi + Iso-C16:1 CoA  (cytosol)

27. fatty-acid--CoA ligase (anteiso-C17:1), EC 6.2.1.3
   ATP + CoA + Fatty acid (Anteiso-C17:1) ⇌ H+ + AMP + PPi + Anteiso-C17:1 CoA  (cytosol)

28. fatty-acid--CoA ligase (Iso-C17:1), EC 6.2.1.3
   ATP + CoA + Fatty acid (Iso-C17:1) ⇌ H+ + AMP + PPi + Iso-C17:1 CoA  (cytosol)

29. fatty-acid--CoA ligase (Iso-C14:0), EC 6.2.1.3
   ATP + CoA + fa1 → AMP + PPi + Iso-C14:0 CoA  (cytosol)

30. fatty-acid--CoA ligase (anteiso-C15:0), EC 6.2.1.3
   ATP + CoA + fa4 → AMP + PPi + Anteiso-C15:0 CoA  (cytosol)

31. fatty-acid--CoA ligase (Iso-C15:0), EC 6.2.1.3
   ATP + CoA + fa3 → AMP + PPi + Iso-C15:0 CoA  (cytosol)

32. fatty-acid--CoA ligase (Iso-C16:0), EC 6.2.1.3
   ATP + CoA + fa6 → AMP + PPi + Iso-C16:0 CoA  (cytosol)

33. fatty-acid--CoA ligase (Iso-C17:0), EC 6.2.1.3
   ATP + CoA + fa11 → AMP + PPi + Iso-C17:0 CoA  (cytosol)

34. acyl coa transferase (c18:1(c9)), EC 6.2.1.3
   ATP + CoA + Oleate → H+ + AMP + PPi + cis-octadec-9-enoyl-coa  (cytosol)

Genes: NC_017080_1_2237803_2239542, NC_017080_1_33250_32198